A KEGG organism pathway
Organism: Alteromonas macleodii ATCC 27126 (Prokaryotes > Bacteria > other Gammaproteobacteria > Alteromonas)
Projected from a reference pathway through KEGG orthologs, so not all of it need apply to this organism.

Reactions
  Succinate + Quinone => Fumarate + Hydroquinone. Quinone + Succinate <=> Hydroquinone + Fumarate (R02164, EC 1.3.5.1). Catalysed by succinate dehydrogenase flavoprotein subunit: sdhA (MASE_09095); succinate dehydrogenase iron-sulfur subunit: MASE_09100; succinate dehydrogenase cytochrome b subunit: MASE_09085; succinate dehydrogenase membrane anchor subunit: MASE_09090.

Other genes on the map
  MASE_18320: respiratory NADH dehydrogenase II [K03885; EC 1.6.5.9]
  MASE_03300: Ubiquinol-cytochrome C reductase iron-sulfur subunit [K00411; EC 7.1.1.8]
  MASE_03305: ubiquinol-cytochrome c reductase, cytochrome B [K00412]
  MASE_03310: cytochrome c1 [K00413]
  MASE_18685: protoheme IX farnesyltransferase [K02257; EC 2.5.1.141]
  MASE_19305: protoheme IX farnesyltransferase [K02257; EC 2.5.1.141]
  MASE_18690: cytochrome o ubiquinol oxidase protein (Ubiquinol oxidase chain D) [K02300]
  MASE_19330: Cytochrome c oxidase subunit III [K02276; EC 7.1.1.9]
  MASE_19340: cytochrome c oxidase subunit I [K02274; EC 7.1.1.9]
  MASE_19345: Cytochrome c oxidase, subunit II [K02275; EC 7.1.1.9]
  MASE_19335: cytochrome C oxidase assembly protein [K02258]
  MASE_19310: cytochrome oxidase assembly [K02259; EC 1.17.99.9]
  MASE_09820: cbb3-type cytochrome c oxidase subunit I [K00404; EC 7.1.1.9]
  MASE_09825: cbb3-type cytochrome c oxidase subunit II [K00405]
  MASE_09830: cytochrome c oxidase subunit CcoQ [K00407]
  MASE_09835: cytochrome c oxidase, cbb3-type subunit III [K00406]
  MASE_18695: cytochrome o ubiquinol oxidase subunit III [K02299]
  MASE_18700: cytochrome-c oxidase [K02298; EC 7.1.1.3]
  MASE_18705: Ubiquinol oxidase polypeptide II [K02297; EC 7.1.1.3]
  MASE_16990: quinol oxidase subunit I [K00425; EC 7.1.1.7]
  MASE_18110: putative cytochrome d ubiquinol oxidase, subunit I [K00425; EC 7.1.1.7]
  MASE_16995: quinol oxidase subunit II [K00426; EC 7.1.1.7]
  MASE_18105: cytochrome D ubiquinol oxidase subunit II [K00426; EC 7.1.1.7]
  MASE_18100: cyd operon protein YbgTEB3 [K00424; EC 7.1.1.7]
  MASE_19745: F0F1 ATP synthase subunit alpha [K02111; EC 7.1.2.2, 7.2.2.1]
  MASE_19735: F0F1 ATP synthase subunit beta [K02112; EC 7.1.2.2, 7.2.2.1]
  MASE_19740: F0F1 ATP synthase subunit gamma [K02115]
  MASE_19750: ATP synthase F1 subunit delta [K02113]
  MASE_19730: F0F1 ATP synthase subunit epsilon [K02114]
  MASE_19765: F0F1 ATP synthase subunit A [K02108]
  MASE_19755: F0F1 ATP synthase subunit B [K02109]
  MASE_19760: F0F1 ATP synthase subunit C [K02110]
  MASE_00810: inorganic pyrophosphatase [K01507; EC 3.6.1.1]
  MASE_03660: polyphosphate kinase [K00937; EC 2.7.4.1]

This pathway is Oxidative phosphorylation - Alteromonas macleodii ATCC 27126.
KEGG pathway amac00190
Class: Metabolism > Energy metabolism

Modules complete in this genome
  Cytochrome c oxidase, cbb3-type (M00156)
  Cytochrome bd ubiquinol oxidase (M00153)
  Succinate dehydrogenase, prokaryotes (M00149)
  Cytochrome bc1 complex respiratory unit (M00151)
  Cytochrome c oxidase, prokaryotes (M00155)
  Cytochrome o ubiquinol oxidase (M00417)
  F-type ATPase, prokaryotes and chloroplasts (M00157)
